Valine, leucine, and isoleucine metabolism in an organism or community that the file does not name
Subsystem of SRR9206395.asm1 (Gibbons-Lab/2021_microbiome_course_data), a genome-scale metabolic model of an organism or community that the file does not name. It holds 21 reactions and 21 genes.
The model file names no subsystems; reactions are grouped by the subsystem or pathway that their identifiers have in BiGG, VMH, KEGG or MetaCyc, so a group may be only a fragment of its pathway.

1. L 3 aminoisobutyrate transaminase
   L-Alanine + (S)-Methylmalonate semialdehyde <=> L-3-Amino-isobutanoate + Pyruvate  (cytosol)
   Genes: k141_53_69

2. 2-aceto-2-hydroxybutanoate synthase, EC 2.2.1.6
   2-Oxobutanoate + H+ + Pyruvate => (S)-2-Aceto-2-hydroxybutanoate + CO2  (cytosol)
   Genes: k141_19_3 or k141_35_20 or k141_40_123 or (k141_24_37 and k141_35_20) or (k141_24_37 and k141_40_123)

3. Ketol-acid reductoisomerase (2-Acetolactate), EC 1.1.1.86
   (S)-2-Aceto-2-hydroxybutanoate + H+ + NADPH <=> (R)-2,3-Dihydroxy-3-methylpentanoate + NADP+  (cytosol)
   Genes: k141_40_127

4. Dihydroxy-acid dehydratase (2,3-dihydroxy-3-methylpentanoate), EC 4.2.1.9
   (R)-2,3-Dihydroxy-3-methylpentanoate => (S)-3-Methyl-2-oxopentanoate + H2O  (cytosol)
   Genes: k141_40_122

5. Isoleucine transaminase, EC 2.6.1.42
   2-Oxoglutarate + L-Isoleucine <=> (S)-3-Methyl-2-oxopentanoate + L-Glutamate  (cytosol)
   Genes: k141_38_20

6. Leucine transaminase, EC 2.6.1.42, 2.6.1.6, 2.6.1.67
   2-Oxoglutarate + L-Leucine <=> 4-Methyl-2-oxopentanoate + L-Glutamate  (cytosol)
   Genes: k141_38_20

7. Valine transaminase, EC 2.6.1.42, 2.6.1.6
   2-Oxoglutarate + L-Valine <=> 3-Methyl-2-oxobutanoate + L-Glutamate  (cytosol)
   Genes: k141_34_336 or k141_38_20

8. 2-isopropylmalate synthase, EC 2.3.3.13
   3-Methyl-2-oxobutanoate + Acetyl-CoA + H2O => 3-Carboxy-3-hydroxy-4-methylpentanoate + CoA + H+  (cytosol)
   Genes: k141_29_33 or k141_29_37

9. 2-isopropylmalate hydratase, EC 4.2.1.33
   2-Isopropylmaleate + H2O <=> 3-Carboxy-3-hydroxy-4-methylpentanoate  (cytosol)
   Genes: k141_29_34 or k141_29_36 or (k141_29_34 and k141_29_36)

10. Acetolactate synthase, EC 2.2.1.6
   H+ + 2 Pyruvate => (S)-2-Acetolactate + CO2  (cytosol)
   Genes: k141_19_3 or k141_35_20 or k141_40_123 or (k141_24_37 and k141_35_20) or (k141_24_37 and k141_40_123)

11. Ketol-acid reductoisomerase (2,3-dihydroxy-3-methylbutanoate), EC 1.1.1.383, 1.1.1.86
   (R)-2,3-Dihydroxy-3-methylbutanoate + NADP+ <=> (S)-2-Acetolactate + H+ + NADPH  (cytosol)
   Genes: k141_40_127

12. Acyl CoA dehydrogenase  isobutyryl CoA, EC 1.3.99.2
   2 Isobutyryl-CoA + O2 => 2 2-Methylprop-2-enoyl-CoA + 2 H2O  (cytosol)
   Genes: k141_35_34

13. Dihydroxy-acid dehydratase (2,3-dihydroxy-3-methylbutanoate), EC 4.2.1.9
   (R)-2,3-Dihydroxy-3-methylbutanoate => 3-Methyl-2-oxobutanoate + H2O  (cytosol)
   Genes: k141_40_122

14. IBHH
   2 methylbutyraldehyde + NADH <=> H+ + Isobutanol + NAD+  (cytosol)
   Genes: k141_17_85 or k141_25_14

15. 3-isopropylmalate dehydrogenase, EC 1.1.1.85
   3-Carboxy-2-hydroxy-4-methylpentanoate + NAD+ => 3-Carboxy-4-methyl-2-oxopentanoate + H+ + NADH  (cytosol)
   Genes: k141_29_32 or k141_40_131

16. 2-Oxo-4-methyl-3-carboxypentanoate decarboxylation, EC 1.1.1.85
   3-Carboxy-4-methyl-2-oxopentanoate + H+ => 4-Methyl-2-oxopentanoate + CO2  (cytosol)
   Genes: k141_29_32 or k141_40_131 (can also be spontaneous)

17. 3-isopropylmalate dehydratase, EC 4.2.1.33
   3-Carboxy-2-hydroxy-4-methylpentanoate <=> 2-Isopropylmaleate + H2O  (cytosol)
   Genes: k141_29_34 or k141_29_36 or (k141_29_34 and k141_29_36)

18. Isovaleryl CoA synthetase
   3-Methylbutanoic acid + ATP + CoA => AMP + Isovaleryl-CoA + Diphosphate  (cytosol)
   Genes: k141_59_53

19. MB2CFO
   FAD + 2-methylbutanoyl-CoA => Trans-2-Methylbut-2-enoyl-CoA + FADH2 + 4 H+  (cytosol)
   Genes: k141_35_34

20. L-threonine deaminase, EC 4.3.1.19
   L-Threonine => 2-Oxobutanoate + Ammonium  (cytosol)
   Genes: k141_24_84 or k141_28_207 or k141_40_123

21. Isoleucine biosynthesi step i
   2-Oxobutanoate + Hydroxy ethyl Thiamin diphosphate => (S)-2-Aceto-2-hydroxybutanoate + Thiamine diphosphate  (cytosol)
   Genes: k141_40_123

Genes: k141_53_69, k141_19_3, k141_35_20, k141_40_123, k141_24_37, k141_35_34, k141_40_122, k141_17_85, k141_25_14, k141_38_20, k141_29_32, k141_40_131, k141_29_34, k141_29_36, k141_29_33, k141_29_37, k141_59_53, k141_40_127, k141_24_84, k141_28_207, k141_34_336